AGORA2 Haemophilus haemolyticus M21639: Others
Organism: Haemophilus haemolyticus M21639
3 reactions and 5 genes.
Reactions are grouped by the subsystem they have in other AGORA2 strains.

- Nicotinamide adenine dinucleotide phosphate + Protein dithiol ⇌ proton + Nicotinamide adenine dinucleotide phosphate - reduced + Protein disulfide in the cytoplasm. NADPH protein-disulfide oxidoreductase, encoded by GGE_RS02165.
- ATP + Dephospho-CoA + proton ⇌ Adenine + 2-(5-triphosphoribosyl)-3-dephospho-CoA in the cytoplasm. triphosphoribosyl-dephospho-CoA synthase, encoded by GGE_RS07710 or WP_005642174.1 or GGE_RS04085.
- Water + Peptide-L-methionine + Oxidized thioredoxin ⇌ Peptide-L-methionine (R)-S-oxide + Reduced thioredoxin in the cytoplasm. Peptide-methionine thioredoxin-disulfide S-oxidoreductase, encoded by GGE_RS06590.